Sphingolipid metabolism in Gardnerella vaginalis
Subsystem of 2702.525 (emmamglass/bacterialvaginosis_interactions), a genome-scale metabolic model of Gardnerella vaginalis. It holds 6 reactions and 6 genes.
The model file names no subsystems; reactions are grouped by the subsystem or pathway that their identifiers have in BiGG, VMH, KEGG or MetaCyc, so a group may be only a fragment of its pathway.
Gene identifiers with a prefix, such as lrs:PX52LOC_03356, appear to be sequence matches in KEGG and can belong to other species.

1. R06099 (rxn15402_c), EC 3.2.1.23
   LacCer + H2O <=> alpha-D-Galactose + Glucocerebroside  (cytosol)
   Genes: lrs:PX52LOC_03356 or alus:STSP2_02529 or gvh:HMPREF9231_1385 or nao:Y958_30200

2. Sulfatide sulfohydrolase (rxn06798_c), EC 3.1.6.1, 3.1.6.8
   Sulfatide + H2O <=> Cerebroside + Sulfate + H+  (cytosol)
   Genes: vir:X953_15095

3. Acylneuraminyl hydrolase (rxn15443_c), EC 3.2.1.18
   5-acetamido-3,5-dideoxy-D-glycero-beta-D-galacto-non-2-ulopyranosonate + Cerebroside <=> GM4 + H2O  (cytosol)
   Genes: gvh:HMPREF9231_0063

4. Palmitoyl-CoA:L-serine C-palmitoyltransferase (decarboxylating) (rxn00948_c), EC 2.3.1.50
   L-Serine + H+ + Palmitoyl-CoA <=> 3-Dehydrosphinganine + CoA + CO2  (cytosol)

5. Sphinganine:NADP+ 3-oxidoreductase (rxn02134_c), EC 1.1.1.102
   NADP + Sphinganine <=> NADPH + H+ + 3-Dehydrosphinganine  (cytosol)

6. ATP:sphinganine 1-phosphotransferase (rxn02133_c), EC 2.7.1.91
   Sphinganine + ATP <=> ADP + H+ + Sphinganine 1-phosphate  (cytosol)

Genes: lrs:PX52LOC_03356, alus:STSP2_02529, gvh:HMPREF9231_1385, nao:Y958_30200, vir:X953_15095, gvh:HMPREF9231_0063